A KEGG organism pathway
Organism: Stenotrophomonas sp. MYb57 (Prokaryotes > Bacteria > other Gammaproteobacteria > Stenotrophomonas)
Derived from the reference map by orthology, which does not show that the pathway is active here.

## Reactions
- UDP-glucose <=> UDP-glucuronate. UDP-glucose + H2O + 2 NAD+ <=> UDP-glucuronate + 2 NADH + 2 H+ (R00286, EC 1.1.1.22). Catalysed by UDPglucose 6-dehydrogenase: CLM74_13900.
- D-Glucose 1-phosphate => UDP-glucose. UTP + D-Glucose 1-phosphate <=> Diphosphate + UDP-glucose (R00289, EC 2.7.7.9). Catalysed by UTP--glucose-1-phosphate uridylyltransferase: galU (CLM74_09310).
- 5-Dehydro-4-deoxy-D-glucuronate <=> (4S)-4,6-Dihydroxy-2,5-dioxohexanoate (R04383, EC 5.3.1.17). Catalysed by 4-deoxy-L-threo-5-hexosulose-uronate ketol-isomerase: CLM74_00220.
- 2-Dehydro-3-deoxy-D-gluconate <=> (4S)-4,6-Dihydroxy-2,5-dioxohexanoate. 2-Dehydro-3-deoxy-D-gluconate + NAD+ <=> (4S)-4,6-Dihydroxy-2,5-dioxohexanoate + NADH + H+ (R01542, EC 1.1.1.127). Catalysed by 2-dehydro-3-deoxy-D-gluconate 5-dehydrogenase: kduD (CLM74_00225).
- D-Ribulose 5-phosphate <=> D-Xylulose 5-phosphate (R01529, EC 5.1.3.1). Catalysed by ribulose-phosphate 3-epimerase: CLM74_19545.

The pathway described above: Pentose and glucuronate interconversions - Stenotrophomonas sp. MYb57
KEGG pathway stem00040
Class: Metabolism > Carbohydrate metabolism
